MCF7_ecModel_deletions_AcCoA (SysBioChalmers/EnzymeConstrained_humanModels): Transport, extracellular (part 4 of 5)
Organism: Homo sapiens
1174 reactions and 127 genes.

- methionine [cytosol] + valine [extracellular] -> methionine [extracellular] + valine [cytosol]. HMR_5519, encoded by SLC7A5.
- methionine [extracellular] + Na+ [extracellular] + tyrosine [cytosol] -> methionine [cytosol] + Na+ [cytosol] + tyrosine [extracellular]. HMR_5653, encoded by SLC7A6 or SLC7A5.
- methionine [cytosol] + threonine [extracellular] -> methionine [extracellular] + threonine [cytosol]. HMR_5520, encoded by SLC7A5.
- leucine [cytosol] + methionine [extracellular] + Na+ [extracellular] -> leucine [extracellular] + methionine [cytosol] + Na+ [cytosol]. HMR_5655, encoded by SLC7A6 or SLC7A5.
- leucine [extracellular] + Na+ [extracellular] + serine [cytosol] -> leucine [cytosol] + Na+ [cytosol] + serine [extracellular]. HMR_5725, encoded by SLC7A6.
- leucine [cytosol] + serine [extracellular] -> leucine [extracellular] + serine [cytosol]. HMR_5505, encoded by SLC7A5.
- leucine [extracellular] + methionine [cytosol] + Na+ [extracellular] -> leucine [cytosol] + methionine [extracellular] + Na+ [cytosol]. HMR_5726, encoded by SLC7A6.
- leucine [cytosol] + tryptophan [extracellular] -> leucine [extracellular] + tryptophan [cytosol]. HMR_5526, encoded by SLC7A5.
- leucine [extracellular] + Na+ [extracellular] + tryptophan [cytosol] -> leucine [cytosol] + Na+ [cytosol] + tryptophan [extracellular]. HMR_5727, encoded by SLC7A6.
- leucine [cytosol] + phenylalanine [extracellular] -> leucine [extracellular] + phenylalanine [cytosol]. HMR_5535, encoded by SLC7A5.
- leucine [extracellular] + Na+ [extracellular] + phenylalanine [cytosol] -> leucine [cytosol] + Na+ [cytosol] + phenylalanine [extracellular]. HMR_5728, encoded by SLC7A6.
- leucine [cytosol] + tyrosine [extracellular] -> leucine [extracellular] + tyrosine [cytosol]. HMR_5543, encoded by SLC7A5.
- leucine [extracellular] + Na+ [extracellular] + tyrosine [cytosol] -> leucine [cytosol] + Na+ [cytosol] + tyrosine [extracellular]. HMR_5729, encoded by SLC7A6.
- leucine [cytosol] + proline [extracellular] -> leucine [extracellular] + proline [cytosol]. HMR_5557, encoded by SLC7A5.
- leucine [extracellular] + Na+ [extracellular] + proline [cytosol] -> leucine [cytosol] + Na+ [cytosol] + proline [extracellular]. HMR_5731, encoded by SLC7A6.
- leucine [cytosol] + valine [extracellular] -> leucine [extracellular] + valine [cytosol]. HMR_5559, encoded by SLC7A5.
- leucine [extracellular] + Na+ [extracellular] + valine [cytosol] -> leucine [cytosol] + Na+ [cytosol] + valine [extracellular]. HMR_5733, encoded by SLC7A6.
- leucine [cytosol] + threonine [extracellular] -> leucine [extracellular] + threonine [cytosol]. HMR_5560, encoded by SLC7A5.
- leucine [extracellular] + Na+ [extracellular] + threonine [cytosol] -> leucine [cytosol] + Na+ [cytosol] + threonine [extracellular]. HMR_5734, encoded by SLC7A6.
- leucine [cytosol] + Na+ [extracellular] + serine [extracellular] -> leucine [extracellular] + Na+ [cytosol] + serine [cytosol]. HMR_5640, encoded by SLC7A6 or SLC7A5.
- leucine [extracellular] + lysine [cytosol] + Na+ [extracellular] -> leucine [cytosol] + lysine [extracellular] + Na+ [cytosol]. HMR_5872, encoded by SLC7A6.
- leucine [cytosol] + Na+ [extracellular] + tryptophan [extracellular] -> leucine [extracellular] + Na+ [cytosol] + tryptophan [cytosol]. HMR_5670, encoded by SLC7A6 or SLC7A5.
- leucine [extracellular] + Na+ [extracellular] + ornithine [cytosol] -> leucine [cytosol] + Na+ [cytosol] + ornithine [extracellular]. HMR_5874, encoded by SLC7A6.
- leucine [cytosol] + Na+ [extracellular] + phenylalanine [extracellular] -> leucine [extracellular] + Na+ [cytosol] + phenylalanine [cytosol]. HMR_5685, encoded by SLC7A6.
- chloride [extracellular] + leucine [extracellular] + 2 Na+ [extracellular] -> chloride [cytosol] + leucine [cytosol] + 2 Na+ [cytosol]. HMR_9595, encoded by ENSG00000087916 or SLC6A9.
- leucine [cytosol] + Na+ [extracellular] + tyrosine [extracellular] -> leucine [extracellular] + Na+ [cytosol] + tyrosine [cytosol]. HMR_5700, encoded by SLC7A6.
- leucine [extracellular] -> leucine [cytosol]. (reversible), encoded by SLC7A2 or SLC7A8 or SLC7A5 or SLC36A1 or SLC7A1 or SLC43A1 or SLC43A2 or SLC3A2.
- leucine [cytosol] + Na+ [extracellular] + proline [extracellular] -> leucine [extracellular] + Na+ [cytosol] + proline [cytosol]. HMR_5746, encoded by SLC7A6.
- leucine [extracellular] + serine [cytosol] -> leucine [cytosol] + serine [extracellular]. (reversible), encoded by SLC7A5.
- leucine [cytosol] + Na+ [extracellular] + valine [extracellular] -> leucine [extracellular] + Na+ [cytosol] + valine [cytosol]. HMR_5776, encoded by SLC7A6.
- leucine [extracellular] + methionine [cytosol] -> leucine [cytosol] + methionine [extracellular]. (reversible), encoded by SLC7A5 or SLC3A2.
- leucine [cytosol] + Na+ [extracellular] + threonine [extracellular] -> leucine [extracellular] + Na+ [cytosol] + threonine [cytosol]. HMR_5791, encoded by SLC7A6.
- leucine [extracellular] + tryptophan [cytosol] -> leucine [cytosol] + tryptophan [extracellular]. (reversible), encoded by SLC7A5.
- leucine [cytosol] + ornithine [extracellular] -> leucine [extracellular] + ornithine [cytosol]. HMR_5948, encoded by SLC7A6.
- leucine [extracellular] + phenylalanine [cytosol] -> leucine [cytosol] + phenylalanine [extracellular]. (reversible), encoded by SLC7A5.
- Na+ [extracellular] + phenylalanine [extracellular] + serine [cytosol] -> Na+ [cytosol] + phenylalanine [cytosol] + serine [extracellular]. HMR_5680, encoded by SLC7A6.
- phenylalanine [cytosol] + tryptophan [extracellular] -> phenylalanine [extracellular] + tryptophan [cytosol]. HMR_5523, encoded by SLC7A5.
- methionine [cytosol] + Na+ [extracellular] + phenylalanine [extracellular] -> methionine [extracellular] + Na+ [cytosol] + phenylalanine [cytosol]. HMR_5681, encoded by SLC7A6.
- methionine [extracellular] + Na+ [extracellular] + proline [cytosol] -> methionine [cytosol] + Na+ [cytosol] + proline [extracellular]. HMR_5656, encoded by SLC7A6 or SLC7A5.
- methionine [cytosol] + Na+ [extracellular] + serine [extracellular] -> methionine [extracellular] + Na+ [cytosol] + serine [cytosol]. HMR_5635, encoded by SLC7A6 or SLC7A5.
- methionine [extracellular] + Na+ [extracellular] + valine [cytosol] -> methionine [cytosol] + Na+ [cytosol] + valine [extracellular]. HMR_5658, encoded by SLC7A6 or SLC7A5.
- methionine [cytosol] + Na+ [extracellular] + tryptophan [extracellular] -> methionine [extracellular] + Na+ [cytosol] + tryptophan [cytosol]. HMR_5666, encoded by SLC7A6 or SLC7A5.
- methionine [extracellular] + Na+ [extracellular] + threonine [cytosol] -> methionine [cytosol] + Na+ [cytosol] + threonine [extracellular]. HMR_5659, encoded by SLC7A6 or SLC7A5.
- methionine [cytosol] + Na+ [extracellular] + tyrosine [extracellular] -> methionine [extracellular] + Na+ [cytosol] + tyrosine [cytosol]. HMR_5696, encoded by SLC7A6.
- methionine [extracellular] + Na+ [extracellular] + ornithine [cytosol] -> methionine [cytosol] + Na+ [cytosol] + ornithine [extracellular]. HMR_5849, encoded by SLC7A6.
- methionine [cytosol] + Na+ [extracellular] + proline [extracellular] -> methionine [extracellular] + Na+ [cytosol] + proline [cytosol]. HMR_5741, encoded by SLC7A6.
- chloride [extracellular] + methionine [extracellular] + 2 Na+ [extracellular] -> chloride [cytosol] + methionine [cytosol] + 2 Na+ [cytosol]. HMR_9597, encoded by ENSG00000087916 or SLC6A9.
- methionine [cytosol] + Na+ [extracellular] + valine [extracellular] -> methionine [extracellular] + Na+ [cytosol] + valine [cytosol]. HMR_5771, encoded by SLC7A6.
- methionine [extracellular] + serine [cytosol] -> methionine [cytosol] + serine [extracellular]. (reversible), encoded by SLC7A5.
- methionine [cytosol] + Na+ [extracellular] + threonine [extracellular] -> methionine [extracellular] + Na+ [cytosol] + threonine [cytosol]. HMR_5786, encoded by SLC7A6.
- methionine [extracellular] + tryptophan [cytosol] -> methionine [cytosol] + tryptophan [extracellular]. (reversible), encoded by SLC7A5.
- methionine [cytosol] + ornithine [extracellular] -> methionine [extracellular] + ornithine [cytosol]. HMR_5943, encoded by SLC7A6.
- methionine [extracellular] + phenylalanine [cytosol] -> methionine [cytosol] + phenylalanine [extracellular]. (reversible), encoded by SLC7A5.
- Na+ [extracellular] + phenylalanine [extracellular] + tryptophan [cytosol] -> Na+ [cytosol] + phenylalanine [cytosol] + tryptophan [extracellular]. HMR_5682, encoded by SLC7A6.
- phenylalanine [cytosol] + tyrosine [extracellular] -> phenylalanine [extracellular] + tyrosine [cytosol]. HMR_5533, encoded by SLC7A5.
- Na+ [extracellular] + phenylalanine [extracellular] + tyrosine [cytosol] -> Na+ [cytosol] + phenylalanine [cytosol] + tyrosine [extracellular]. HMR_5683, encoded by SLC7A6.
- phenylalanine [cytosol] + proline [extracellular] -> phenylalanine [extracellular] + proline [cytosol]. HMR_5536, encoded by SLC7A5.
- Na+ [extracellular] + phenylalanine [extracellular] + proline [cytosol] -> Na+ [cytosol] + phenylalanine [cytosol] + proline [extracellular]. HMR_5686, encoded by SLC7A6.
- phenylalanine [cytosol] + valine [extracellular] -> phenylalanine [extracellular] + valine [cytosol]. HMR_5538, encoded by SLC7A5.
- Na+ [extracellular] + phenylalanine [extracellular] + valine [cytosol] -> Na+ [cytosol] + phenylalanine [cytosol] + valine [extracellular]. HMR_5688, encoded by SLC7A6.
- phenylalanine [cytosol] + threonine [extracellular] -> phenylalanine [extracellular] + threonine [cytosol]. HMR_5539, encoded by SLC7A5.
- Na+ [extracellular] + phenylalanine [extracellular] + threonine [cytosol] -> Na+ [cytosol] + phenylalanine [cytosol] + threonine [extracellular]. HMR_5689, encoded by SLC7A6.
- Na+ [extracellular] + phenylalanine [cytosol] + serine [extracellular] -> Na+ [cytosol] + phenylalanine [extracellular] + serine [cytosol]. HMR_5637, encoded by SLC7A6 or SLC7A5.
- Na+ [extracellular] + ornithine [cytosol] + phenylalanine [extracellular] -> Na+ [cytosol] + ornithine [extracellular] + phenylalanine [cytosol]. HMR_5859, encoded by SLC7A6.
- ornithine [extracellular] -> ornithine [cytosol]. HMR_5094, encoded by SLC7A2 or SLC7A1.
- Na+ [extracellular] + ornithine [cytosol] + serine [extracellular] -> Na+ [cytosol] + ornithine [extracellular] + serine [cytosol]. HMR_5844, encoded by SLC7A6.
- ornithine [extracellular] + serine [cytosol] -> ornithine [cytosol] + serine [extracellular]. HMR_5942, encoded by SLC7A6.
- Na+ [extracellular] + ornithine [cytosol] + tryptophan [extracellular] -> Na+ [cytosol] + ornithine [extracellular] + tryptophan [cytosol]. HMR_5854, encoded by SLC7A6.
- ornithine [extracellular] + tryptophan [cytosol] -> ornithine [cytosol] + tryptophan [extracellular]. HMR_5944, encoded by SLC7A6.
- Na+ [extracellular] + ornithine [cytosol] + tyrosine [extracellular] -> Na+ [cytosol] + ornithine [extracellular] + tyrosine [cytosol]. HMR_5864, encoded by SLC7A6.
- ornithine [extracellular] + phenylalanine [cytosol] -> ornithine [cytosol] + phenylalanine [extracellular]. HMR_5945, encoded by SLC7A6.
- Na+ [extracellular] + ornithine [cytosol] + proline [extracellular] -> Na+ [cytosol] + ornithine [extracellular] + proline [cytosol]. HMR_5879, encoded by SLC7A6.
- ornithine [extracellular] + tyrosine [cytosol] -> ornithine [cytosol] + tyrosine [extracellular]. HMR_5946, encoded by SLC7A6.
- Na+ [extracellular] + ornithine [cytosol] + valine [extracellular] -> Na+ [cytosol] + ornithine [extracellular] + valine [cytosol]. HMR_5889, encoded by SLC7A6.
- ornithine [extracellular] + proline [cytosol] -> ornithine [cytosol] + proline [extracellular]. HMR_5949, encoded by SLC7A6.
- Na+ [extracellular] + ornithine [cytosol] + threonine [extracellular] -> Na+ [cytosol] + ornithine [extracellular] + threonine [cytosol]. HMR_5894, encoded by SLC7A6.
- ornithine [extracellular] + valine [cytosol] -> ornithine [cytosol] + valine [extracellular]. HMR_5951, encoded by SLC7A6.
- lysine [extracellular] + ornithine [cytosol] -> lysine [cytosol] + ornithine [extracellular]. (reversible), encoded by SLC7A6 or SLC7A5.
- lysine [cytosol] + Na+ [extracellular] + proline [extracellular] -> lysine [extracellular] + Na+ [cytosol] + proline [cytosol]. HMR_5877, encoded by SLC7A6.
- lysine [extracellular] + proline [cytosol] -> lysine [cytosol] + proline [extracellular]. HMR_5917, encoded by SLC7A6.
- lysine [cytosol] + Na+ [extracellular] + valine [extracellular] -> lysine [extracellular] + Na+ [cytosol] + valine [cytosol]. HMR_5887, encoded by SLC7A6.
- lysine [extracellular] + valine [cytosol] -> lysine [cytosol] + valine [extracellular]. HMR_5919, encoded by SLC7A6.
- lysine [cytosol] + Na+ [extracellular] + threonine [extracellular] -> lysine [extracellular] + Na+ [cytosol] + threonine [cytosol]. HMR_5892, encoded by SLC7A6.
- lysine [extracellular] + threonine [cytosol] -> lysine [cytosol] + threonine [extracellular]. HMR_5920, encoded by SLC7A6.
- histidine [extracellular] + lysine [cytosol] -> histidine [cytosol] + lysine [extracellular]. (reversible), encoded by SLC7A6 or SLC7A5.
- lysine [extracellular] + Na+ [extracellular] -> lysine [cytosol] + Na+ [cytosol]. HMR_8917, encoded by ENSG00000087916 or SLC22A5.
- chloride [extracellular] + lysine [extracellular] + 2 Na+ [extracellular] -> chloride [cytosol] + lysine [cytosol] + 2 Na+ [cytosol]. HMR_9596, encoded by ENSG00000087916 or SLC6A9.
- proline [cytosol] + threonine [extracellular] -> proline [extracellular] + threonine [cytosol]. HMR_5565, encoded by SLC7A5.
- Na+ [extracellular] + proline [extracellular] + serine [cytosol] -> Na+ [cytosol] + proline [cytosol] + serine [extracellular]. HMR_5740, encoded by SLC7A6.
- proline [cytosol] + serine [extracellular] -> proline [extracellular] + serine [cytosol]. HMR_5506, encoded by SLC7A5.
- Na+ [extracellular] + proline [extracellular] + tryptophan [cytosol] -> Na+ [cytosol] + proline [cytosol] + tryptophan [extracellular]. HMR_5742, encoded by SLC7A6.
- proline [cytosol] + tryptophan [extracellular] -> proline [extracellular] + tryptophan [cytosol]. HMR_5527, encoded by SLC7A5.
- Na+ [extracellular] + phenylalanine [cytosol] + proline [extracellular] -> Na+ [cytosol] + phenylalanine [extracellular] + proline [cytosol]. HMR_5743, encoded by SLC7A6.
- phenylalanine [extracellular] -> phenylalanine [cytosol]. (reversible), encoded by SLC7A2 or SLC7A8 or SLC7A5 or SLC36A1 or SLC7A1 or SLC43A1 or SLC43A2 or SLC3A2.
- Na+ [extracellular] + phenylalanine [cytosol] + tryptophan [extracellular] -> Na+ [cytosol] + phenylalanine [extracellular] + tryptophan [cytosol]. HMR_5667, encoded by SLC7A6 or SLC7A5.
- phenylalanine [extracellular] + serine [cytosol] -> phenylalanine [cytosol] + serine [extracellular]. (reversible), encoded by SLC7A5.
- Na+ [extracellular] + phenylalanine [cytosol] + tyrosine [extracellular] -> Na+ [cytosol] + phenylalanine [extracellular] + tyrosine [cytosol]. HMR_5698, encoded by SLC7A6.
- phenylalanine [extracellular] + tryptophan [cytosol] -> phenylalanine [cytosol] + tryptophan [extracellular]. (reversible), encoded by SLC7A5.
- Na+ [extracellular] + phenylalanine [cytosol] + valine [extracellular] -> Na+ [cytosol] + phenylalanine [extracellular] + valine [cytosol]. HMR_5773, encoded by SLC7A6.
- phenylalanine [extracellular] + tyrosine [cytosol] -> phenylalanine [cytosol] + tyrosine [extracellular]. (reversible), encoded by SLC7A5.
- Na+ [extracellular] + phenylalanine [cytosol] + threonine [extracellular] -> Na+ [cytosol] + phenylalanine [extracellular] + threonine [cytosol]. HMR_5788, encoded by SLC7A6.
- phenylalanine [extracellular] + proline [cytosol] -> phenylalanine [cytosol] + proline [extracellular]. (reversible), encoded by SLC7A5.
- Na+ [extracellular] + proline [extracellular] + tyrosine [cytosol] -> Na+ [cytosol] + proline [cytosol] + tyrosine [extracellular]. HMR_5744, encoded by SLC7A6.
- proline [cytosol] + tyrosine [extracellular] -> proline [extracellular] + tyrosine [cytosol]. HMR_5544, encoded by SLC7A5.
- Na+ [extracellular] + proline [extracellular] + valine [cytosol] -> Na+ [cytosol] + proline [cytosol] + valine [extracellular]. HMR_5748, encoded by SLC7A6.
- proline [cytosol] + valine [extracellular] -> proline [extracellular] + valine [cytosol]. HMR_5564, encoded by SLC7A5.
- Na+ [extracellular] + proline [extracellular] + threonine [cytosol] -> Na+ [cytosol] + proline [cytosol] + threonine [extracellular]. HMR_5749, encoded by SLC7A6.
- Na+ [extracellular] + proline [cytosol] + serine [extracellular] -> Na+ [cytosol] + proline [extracellular] + serine [cytosol]. HMR_5641, encoded by SLC7A6 or SLC7A5.
- H+ [extracellular] + proline [extracellular] -> H+ [cytosol] + proline [cytosol]. HMR_6373, encoded by SLC36A1 or SLC36A4.
- Na+ [extracellular] + proline [cytosol] + tryptophan [extracellular] -> Na+ [cytosol] + proline [extracellular] + tryptophan [cytosol]. HMR_5671, encoded by SLC7A6 or SLC7A5.
- proline [extracellular] + serine [cytosol] -> proline [cytosol] + serine [extracellular]. (reversible), encoded by SLC7A5.
- Na+ [extracellular] + proline [cytosol] + tyrosine [extracellular] -> Na+ [cytosol] + proline [extracellular] + tyrosine [cytosol]. HMR_5701, encoded by SLC7A6.
- proline [extracellular] + tryptophan [cytosol] -> proline [cytosol] + tryptophan [extracellular]. (reversible), encoded by SLC7A5.
- Na+ [extracellular] + proline [cytosol] + valine [extracellular] -> Na+ [cytosol] + proline [extracellular] + valine [cytosol]. HMR_5777, encoded by SLC7A6.
- proline [extracellular] + tyrosine [cytosol] -> proline [cytosol] + tyrosine [extracellular]. (reversible), encoded by SLC7A5.
- Na+ [extracellular] + proline [cytosol] + threonine [extracellular] -> Na+ [cytosol] + proline [extracellular] + threonine [cytosol]. HMR_5792, encoded by SLC7A6.
- proline [extracellular] + valine [cytosol] -> proline [cytosol] + valine [extracellular]. (reversible), encoded by SLC7A5.
- methionine [extracellular] + proline [cytosol] -> methionine [cytosol] + proline [extracellular]. (reversible), encoded by SLC7A5.
- proline [extracellular] + threonine [cytosol] -> proline [cytosol] + threonine [extracellular]. (reversible), encoded by SLC7A5.
- leucine [extracellular] + proline [cytosol] -> leucine [cytosol] + proline [extracellular]. (reversible), encoded by SLC7A5.
- Na+ [extracellular] + serine [cytosol] + threonine [extracellular] -> Na+ [cytosol] + serine [extracellular] + threonine [cytosol]. HMR_5785, encoded by SLC7A6 or SLC1A5 or SLC1A4.
- Na+ [extracellular] + serine [extracellular] + tryptophan [cytosol] -> Na+ [cytosol] + serine [cytosol] + tryptophan [extracellular]. HMR_5636, encoded by SLC7A6 or SLC7A5.
- serine [cytosol] + tyrosine [extracellular] -> serine [extracellular] + tyrosine [cytosol]. HMR_5503, encoded by SLC7A5.
- Na+ [extracellular] + serine [extracellular] + tyrosine [cytosol] -> Na+ [cytosol] + serine [cytosol] + tyrosine [extracellular]. HMR_5638, encoded by SLC7A6 or SLC7A5.
- Na+ [extracellular] + serine [cytosol] + tryptophan [extracellular] -> Na+ [cytosol] + serine [extracellular] + tryptophan [cytosol]. HMR_5665, encoded by SLC7A6 or SLC7A5.
- Na+ [extracellular] + serine [extracellular] + valine [cytosol] -> Na+ [cytosol] + serine [cytosol] + valine [extracellular]. HMR_5643, encoded by SLC7A6 or SLC7A5.
- Na+ [extracellular] + serine [cytosol] + tyrosine [extracellular] -> Na+ [cytosol] + serine [extracellular] + tyrosine [cytosol]. HMR_5695, encoded by SLC7A6.
- Na+ [extracellular] + serine [extracellular] + threonine [cytosol] -> Na+ [cytosol] + serine [cytosol] + threonine [extracellular]. HMR_5644, encoded by SLC7A6 or SLC1A5 or SLC1A4.
- Na+ [extracellular] + serine [cytosol] + valine [extracellular] -> Na+ [cytosol] + serine [extracellular] + valine [cytosol]. HMR_5770, encoded by SLC7A6.
- H+ [extracellular] + serine [extracellular] -> H+ [cytosol] + serine [cytosol]. HMR_6374, encoded by SLC36A1 or SLC36A4.
- cystine [extracellular] + serine [cytosol] -> cystine [cytosol] + serine [extracellular]. HMR_8687, encoded by SLC7A6.
- Na+ [extracellular] + serine [extracellular] -> Na+ [cytosol] + serine [cytosol]. HMR_6375, encoded by ENSG00000087916 or SLC38A1 or SLC38A2.
- H+ [cytosol] + Na+ [extracellular] + serine [extracellular] -> H+ [extracellular] + Na+ [cytosol] + serine [cytosol]. HMR_6381, encoded by ENSG00000087916 or SLC38A1 or SLC38A2.
- chloride [extracellular] + 2 Na+ [extracellular] + serine [extracellular] -> chloride [cytosol] + 2 Na+ [cytosol] + serine [cytosol]. HMR_9600, encoded by ENSG00000087916 or SLC6A9.
- serine [extracellular] + tryptophan [cytosol] -> serine [cytosol] + tryptophan [extracellular]. (reversible), encoded by SLC7A5.
- Na+ [extracellular] + tryptophan [extracellular] -> Na+ [cytosol] + tryptophan [cytosol]. HMR_5317, encoded by ENSG00000087916.
- tryptophan [cytosol] -> tryptophan [extracellular]. HMR_5080, encoded by SLC7A2 or SLC7A8 or SLC7A5 or SLC36A1 or SLC7A1 or SLC43A1 or SLC43A2 or SLC3A2.
- Na+ [extracellular] + tryptophan [extracellular] + tyrosine [cytosol] -> Na+ [cytosol] + tryptophan [cytosol] + tyrosine [extracellular]. HMR_5668, encoded by SLC7A6 or SLC7A5.
- tryptophan [cytosol] + tyrosine [extracellular] -> tryptophan [extracellular] + tyrosine [cytosol]. HMR_5524, encoded by SLC7A5.
- Na+ [extracellular] + tryptophan [extracellular] + valine [cytosol] -> Na+ [cytosol] + tryptophan [cytosol] + valine [extracellular]. HMR_5673, encoded by SLC7A6 or SLC7A5.
- tryptophan [cytosol] + valine [extracellular] -> tryptophan [extracellular] + valine [cytosol]. HMR_5529, encoded by SLC7A5.
- Na+ [extracellular] + threonine [cytosol] + tryptophan [extracellular] -> Na+ [cytosol] + threonine [extracellular] + tryptophan [cytosol]. HMR_5674, encoded by SLC7A6 or SLC7A5.
- Na+ [extracellular] + threonine [extracellular] + tryptophan [cytosol] -> Na+ [cytosol] + threonine [cytosol] + tryptophan [extracellular]. HMR_5787, encoded by SLC7A6.
- threonine [cytosol] + valine [extracellular] -> threonine [extracellular] + valine [cytosol]. HMR_5572, encoded by SLC7A5.
- Na+ [extracellular] + threonine [extracellular] + tyrosine [cytosol] -> Na+ [cytosol] + threonine [cytosol] + tyrosine [extracellular]. HMR_5789, encoded by SLC7A6.
- Na+ [extracellular] + threonine [cytosol] + tyrosine [extracellular] -> Na+ [cytosol] + threonine [extracellular] + tyrosine [cytosol]. HMR_5704, encoded by SLC7A6.
- Na+ [extracellular] + threonine [extracellular] + valine [cytosol] -> Na+ [cytosol] + threonine [cytosol] + valine [extracellular]. HMR_5794, encoded by SLC7A6.
- Na+ [extracellular] + threonine [cytosol] + valine [extracellular] -> Na+ [cytosol] + threonine [extracellular] + valine [cytosol]. HMR_5779, encoded by SLC7A6.
- threonine [extracellular] + tryptophan [cytosol] -> threonine [cytosol] + tryptophan [extracellular]. (reversible), encoded by SLC7A5.
- ornithine [extracellular] + threonine [cytosol] -> ornithine [cytosol] + threonine [extracellular]. HMR_5952, encoded by SLC7A6.
- arginine [extracellular] + ornithine [cytosol] -> arginine [cytosol] + ornithine [extracellular]. (reversible), encoded by SLC7A6 or SLC7A5.
- histidine [extracellular] + ornithine [cytosol] -> histidine [cytosol] + ornithine [extracellular]. (reversible), encoded by SLC7A6 or SLC7A5.
- threonine [extracellular] + tyrosine [cytosol] -> threonine [cytosol] + tyrosine [extracellular]. (reversible), encoded by SLC7A5.
- glycine [extracellular] + threonine [cytosol] -> glycine [cytosol] + threonine [extracellular]. (reversible), encoded by SLC7A5 or SLC3A2.
- threonine [extracellular] + valine [cytosol] -> threonine [cytosol] + valine [extracellular]. (reversible), encoded by SLC7A5.
- alanine [extracellular] + threonine [cytosol] -> alanine [cytosol] + threonine [extracellular]. (reversible), encoded by SLC7A5.
- glutamine [extracellular] + threonine [cytosol] -> glutamine [cytosol] + threonine [extracellular]. (reversible), encoded by SLC7A5 or SLC3A2.
- serine [extracellular] + threonine [cytosol] -> serine [cytosol] + threonine [extracellular]. (reversible), encoded by SLC7A5.
- methionine [extracellular] + threonine [cytosol] -> methionine [cytosol] + threonine [extracellular]. (reversible), encoded by SLC7A5.
- phenylalanine [extracellular] + threonine [cytosol] -> phenylalanine [cytosol] + threonine [extracellular]. (reversible), encoded by SLC7A5.
- cysteine [extracellular] + threonine [cytosol] -> cysteine [cytosol] + threonine [extracellular]. (reversible), encoded by SLC7A5.
- leucine [extracellular] + threonine [cytosol] -> leucine [cytosol] + threonine [extracellular]. (reversible), encoded by SLC7A5.
- asparagine [extracellular] + threonine [cytosol] -> asparagine [cytosol] + threonine [extracellular]. (reversible), encoded by SLC7A5.
- tyrosine [cytosol] + valine [extracellular] -> tyrosine [extracellular] + valine [cytosol]. HMR_5546, encoded by SLC7A5.
- Na+ [extracellular] + tyrosine [extracellular] -> Na+ [cytosol] + tyrosine [cytosol]. HMR_5318, encoded by ENSG00000087916.
- tyrosine [cytosol] -> tyrosine [extracellular]. HMR_5074, encoded by SLC7A2 or SLC7A8 or SLC7A5 or SLC36A1 or SLC7A1 or SLC43A1 or SLC43A2 or SLC3A2.
- Na+ [extracellular] + tryptophan [cytosol] + tyrosine [extracellular] -> Na+ [cytosol] + tryptophan [extracellular] + tyrosine [cytosol]. HMR_5697, encoded by SLC7A6.
- tryptophan [extracellular] -> tryptophan [cytosol]. (reversible), encoded by SLC7A2 or SLC7A8 or SLC7A5 or SLC36A1 or SLC7A1 or SLC43A1 or SLC43A2 or SLC3A2.
- Na+ [extracellular] + tryptophan [cytosol] + valine [extracellular] -> Na+ [cytosol] + tryptophan [extracellular] + valine [cytosol]. HMR_5772, encoded by SLC7A6.
- tryptophan [extracellular] + tyrosine [cytosol] -> tryptophan [cytosol] + tyrosine [extracellular]. (reversible), encoded by SLC7A5.
- Na+ [extracellular] + tyrosine [extracellular] + valine [cytosol] -> Na+ [cytosol] + tyrosine [cytosol] + valine [extracellular]. HMR_5703, encoded by SLC7A6.
- Na+ [extracellular] + tyrosine [cytosol] + valine [extracellular] -> Na+ [cytosol] + tyrosine [extracellular] + valine [cytosol]. HMR_5774, encoded by SLC7A6.
- tyrosine [extracellular] -> tyrosine [cytosol]. (reversible), encoded by SLC7A2 or SLC7A8 or SLC7A5 or SLC36A1 or SLC7A1 or SLC43A1 or SLC43A2 or SLC3A2.
- serine [extracellular] + tyrosine [cytosol] -> serine [cytosol] + tyrosine [extracellular]. (reversible), encoded by SLC7A5.
- tyrosine [extracellular] + valine [cytosol] -> tyrosine [cytosol] + valine [extracellular]. (reversible), encoded by SLC7A5.
- methionine [extracellular] + tyrosine [cytosol] -> methionine [cytosol] + tyrosine [extracellular]. (reversible), encoded by SLC7A5.
- leucine [extracellular] + tyrosine [cytosol] -> leucine [cytosol] + tyrosine [extracellular]. (reversible), encoded by SLC7A5.
- chloride [extracellular] + 2 Na+ [extracellular] + valine [extracellular] -> chloride [cytosol] + 2 Na+ [cytosol] + valine [cytosol]. HMR_9598, encoded by ENSG00000087916 or SLC6A9.
- glycine [extracellular] + valine [cytosol] -> glycine [cytosol] + valine [extracellular]. (reversible), encoded by SLC7A5.
- valine [extracellular] -> valine [cytosol]. (reversible), encoded by SLC7A2 or SLC7A8 or SLC7A5 or SLC36A1 or SLC7A1 or SLC43A1 or SLC43A2 or SLC3A2.
- alanine [extracellular] + valine [cytosol] -> alanine [cytosol] + valine [extracellular]. (reversible), encoded by SLC7A5.
- serine [extracellular] + valine [cytosol] -> serine [cytosol] + valine [extracellular]. (reversible), encoded by SLC7A5.
- methionine [extracellular] + valine [cytosol] -> methionine [cytosol] + valine [extracellular]. (reversible), encoded by SLC7A5.
- tryptophan [extracellular] + valine [cytosol] -> tryptophan [cytosol] + valine [extracellular]. (reversible), encoded by SLC7A5.
- phenylalanine [extracellular] + valine [cytosol] -> phenylalanine [cytosol] + valine [extracellular]. (reversible), encoded by SLC7A5.
- leucine [extracellular] + valine [cytosol] -> leucine [cytosol] + valine [extracellular]. (reversible), encoded by SLC7A5.
- histidine [extracellular] -> histidine [cytosol]. (reversible), encoded by SLC7A2 or SLC7A8 or SLC7A5 or SLC36A1 or SLC7A1 or SLC43A1 or SLC43A2 or SLC3A2.
- chloride [extracellular] + HCO3- [cytosol] -> chloride [cytosol] + HCO3- [extracellular]. HMR_6525, encoded by CELSR3 or SLC4A3 or SLC4A2.
- 2 chloride [extracellular] + Na+ [extracellular] + NH4+ [extracellular] -> 2 chloride [cytosol] + Na+ [cytosol] + NH4+ [cytosol]. HMR_6526, encoded by SLC12A2.
- chloride [extracellular] + NH4+ [extracellular] -> chloride [cytosol] + NH4+ [cytosol]. HMR_6527, encoded by SLC12A7 or SLC12A4 or SLC12A6.
- 2 chloride [extracellular] + oxalate [cytosol] -> 2 chloride [cytosol] + oxalate [extracellular]. HMR_6531, encoded by SLC26A6.
- 2 HCO3- [cytosol] + oxalate [extracellular] -> 2 HCO3- [extracellular] + oxalate [cytosol]. HMR_7902, encoded by SLC26A1 or SLC26A2.
- oxalate [cytosol] + 2 sulfate [extracellular] -> oxalate [extracellular] + 2 sulfate [cytosol]. HMR_8736, encoded by SLC26A6.
- 2 chloride [extracellular] + HCO3- [cytosol] -> 2 chloride [cytosol] + HCO3- [extracellular]. HMR_6532, encoded by SLC4A8 or SLC4A10 or SLC26A6.
- 2 chloride [extracellular] + hydroxide [cytosol] -> 2 chloride [cytosol] + hydroxide [extracellular]. HMR_6533, encoded by SLC26A6.
- 5-formyl-THF [cytosol] + hydroxide [extracellular] -> 5-formyl-THF [extracellular] + hydroxide [cytosol]. HMR_7682, encoded by SLC19A1.
- 5-formyl-THF [extracellular] + hydroxide [cytosol] -> 5-formyl-THF [cytosol] + hydroxide [extracellular]. (reversible), encoded by SLC19A1.
- 5-methyl-THF [cytosol] + hydroxide [extracellular] -> 5-methyl-THF [extracellular] + hydroxide [cytosol]. HMR_7683, encoded by SLC19A1.
- 5-methyl-THF [extracellular] -> 5-methyl-THF [cytosol]. (reversible), encoded by FOLR1.
- 5-methyl-THF [cytosol] -> 5-methyl-THF [extracellular]. HMR_3916, encoded by FOLR1.
- 5-methyl-THF [extracellular] + hydroxide [cytosol] -> 5-methyl-THF [cytosol] + hydroxide [extracellular]. (reversible), encoded by SLC19A1.
- folate [cytosol] + hydroxide [extracellular] -> folate [extracellular] + hydroxide [cytosol]. HMR_7684, encoded by SLC19A1.
- folate [extracellular] + hydroxide [cytosol] -> folate [cytosol] + hydroxide [extracellular]. (reversible), encoded by SLC19A1.
- hydroxide [extracellular] + THF [cytosol] -> hydroxide [cytosol] + THF [extracellular]. HMR_7685, encoded by SLC19A1.
- hydroxide [cytosol] + thiamin-P [extracellular] -> hydroxide [extracellular] + thiamin-P [cytosol]. HMR_7686, encoded by SLC19A1.
- 3 hydroxide [extracellular] + thiamin-PPP [cytosol] -> 3 hydroxide [cytosol] + thiamin-PPP [extracellular]. HMR_7687, encoded by SLC19A1.
- hydroxide [cytosol] + THF [extracellular] -> hydroxide [extracellular] + THF [cytosol]. (reversible), encoded by SLC19A1.
- hydroxide [extracellular] + thiamin-P [cytosol] -> hydroxide [cytosol] + thiamin-P [extracellular]. (reversible), encoded by SLC19A1.
- chloride [extracellular] + 2 HCO3- [cytosol] -> chloride [cytosol] + 2 HCO3- [extracellular]. HMR_6534, encoded by SLC26A2.
- 2 chloride [extracellular] + formate [cytosol] -> 2 chloride [cytosol] + formate [extracellular]. HMR_8670, encoded by SLC26A6.
- acetoacetate [cytosol] + formate [extracellular] -> acetoacetate [extracellular] + formate [cytosol]. HMR_6002, encoded by SLC16A8 or SLC16A6 or SLC16A7 or SLC16A3 or SLC16A1 or SLC16A4.
- acetoacetate [extracellular] + H+ [extracellular] -> acetoacetate [cytosol] + H+ [cytosol]. HMR_4976, encoded by SLC16A8 or SLC16A6 or SLC16A7 or SLC16A3 or SLC16A1 or SLC16A4.
- acetoacetate [cytosol] + pyruvate [extracellular] -> acetoacetate [extracellular] + pyruvate [cytosol]. HMR_6000, encoded by SLC16A8 or SLC16A6 or SLC16A7 or SLC16A3 or SLC16A1 or SLC16A4.
- acetate [cytosol] + acetoacetate [extracellular] -> acetate [extracellular] + acetoacetate [cytosol]. HMR_6001, encoded by SLC16A8 or SLC16A6 or SLC16A7 or SLC16A3 or SLC16A1 or SLC16A4.
- acetate [extracellular] + H+ [extracellular] -> acetate [cytosol] + H+ [cytosol]. HMR_4935, encoded by SLC16A8 or SLC16A6 or SLC16A7 or SLC16A3 or SLC16A1 or SLC16A4.
- acetate [cytosol] + pyruvate [extracellular] -> acetate [extracellular] + pyruvate [cytosol]. HMR_6015, encoded by SLC16A8 or SLC16A6 or SLC16A7 or SLC16A3 or SLC16A1 or SLC16A4.
- 2-hydroxybutyrate [cytosol] + acetate [extracellular] -> 2-hydroxybutyrate [extracellular] + acetate [cytosol]. HMR_6008, encoded by SLC16A8 or SLC16A6 or SLC16A7 or SLC16A3 or SLC16A1 or SLC16A4.
- (R)-3-hydroxybutanoate [cytosol] + 2-hydroxybutyrate [extracellular] -> (R)-3-hydroxybutanoate [extracellular] + 2-hydroxybutyrate [cytosol]. HMR_6054, encoded by SLC16A8 or SLC16A6 or SLC16A7 or SLC16A3 or SLC16A1 or SLC16A4.
- (R)-3-hydroxybutanoate [extracellular] + H+ [extracellular] -> (R)-3-hydroxybutanoate [cytosol] + H+ [cytosol]. HMR_5018, encoded by SLC16A8 or SLC16A6 or SLC16A7 or SLC16A3 or SLC16A1 or SLC16A4.
- (R)-3-hydroxybutanoate [cytosol] + pyruvate [extracellular] -> (R)-3-hydroxybutanoate [extracellular] + pyruvate [cytosol]. HMR_6021, encoded by SLC16A8 or SLC16A6 or SLC16A7 or SLC16A3 or SLC16A1 or SLC16A4.
- (R)-3-hydroxybutanoate [extracellular] + pyruvate [cytosol] -> (R)-3-hydroxybutanoate [cytosol] + pyruvate [extracellular]. (reversible), encoded by SLC16A8 or SLC16A6 or SLC16A7 or SLC16A3 or SLC16A1 or SLC16A4.
- (R)-3-hydroxybutanoate [cytosol] + AKG [extracellular] -> (R)-3-hydroxybutanoate [extracellular] + AKG [cytosol]. HMR_6029, encoded by SLC16A8 or SLC16A6 or SLC16A7 or SLC16A3 or SLC16A1 or SLC16A4.
- (R)-3-hydroxybutanoate [extracellular] + AKG [cytosol] -> (R)-3-hydroxybutanoate [cytosol] + AKG [extracellular]. (reversible), encoded by SLC16A8 or SLC16A6 or SLC16A7 or SLC16A3 or SLC16A1 or SLC16A4.
- (R)-3-hydroxybutanoate [cytosol] + acetate [extracellular] -> (R)-3-hydroxybutanoate [extracellular] + acetate [cytosol]. HMR_6036, encoded by SLC16A8 or SLC16A6 or SLC16A7 or SLC16A3 or SLC16A1 or SLC16A4.
- (R)-3-hydroxybutanoate [extracellular] + acetate [cytosol] -> (R)-3-hydroxybutanoate [cytosol] + acetate [extracellular]. (reversible), encoded by SLC16A8 or SLC16A6 or SLC16A7 or SLC16A3 or SLC16A1 or SLC16A4.
- (R)-3-hydroxybutanoate [cytosol] + formate [extracellular] -> (R)-3-hydroxybutanoate [extracellular] + formate [cytosol]. HMR_6041, encoded by SLC16A8 or SLC16A6 or SLC16A7 or SLC16A3 or SLC16A1 or SLC16A4.
- (R)-3-hydroxybutanoate [extracellular] + formate [cytosol] -> (R)-3-hydroxybutanoate [cytosol] + formate [extracellular]. (reversible), encoded by SLC16A8 or SLC16A6 or SLC16A7 or SLC16A3 or SLC16A1 or SLC16A4.
- (R)-3-hydroxybutanoate [cytosol] + propanoate [extracellular] -> (R)-3-hydroxybutanoate [extracellular] + propanoate [cytosol]. HMR_6045, encoded by SLC16A8 or SLC16A6 or SLC16A7 or SLC16A3 or SLC16A1 or SLC16A4.
- (R)-3-hydroxybutanoate [extracellular] + propanoate [cytosol] -> (R)-3-hydroxybutanoate [cytosol] + propanoate [extracellular]. (reversible), encoded by SLC16A8 or SLC16A6 or SLC16A7 or SLC16A3 or SLC16A1 or SLC16A4.